Path2Models BMID000000141822: Propanoate metabolism
Organism: Delftia acidovorans (strain DSM 14801 / SPH-1)
25 reactions and 58 genes.
The model assigns no subsystems; reactions are grouped by the KEGG pathway of their KEGG reaction, so a group may be only a fragment of its pathway. Arrows are two-way because the pipeline did not curate directions.

1. Acetyl-CoA:acetyl-CoA C-acetyltransferase, EC 2.3.1.16, 2.3.1.9
   CoA + acetoacetyl-CoA(4-) <-> 2 acetyl-CoA(4-)  (intracellular)
   Genes: DACI_RS00125 or DACI_RS00965 or DACI_RS03545 or DACI_RS07045 or DACI_RS16690 or DACI_RS18155 or DACI_RS23155 or DACI_RS24325 or DACI_RS30245

2. malonyl-CoA carboxy-lyase (acetyl-CoA-forming), EC 4.1.1.9
   H(+) + malonyl-CoA(5-) <-> CO(2) + acetyl-CoA(4-)  (intracellular)
   Genes: DACI_RS13860

3. 3-Oxopropanoate:NAD+ oxidoreductase (decarboxylating, CoA-acetylating), EC 1.2.1.-, 1.2.1.18, 1.2.1.27
   CoA + 3-oxopropanoate + NAD(+) <-> NADH(2-) + CO(2) + acetyl-CoA(4-)  (intracellular)
   Genes: DACI_RS04980 or DACI_RS18580 or MetaCyc_GHK3_998_MONOMER or MetaCyc_GHK3_3742_MONOMER

4. 3-Oxopropanoate:NADP+ oxidoreductase (decarboxylating, CoA-acetylating), EC 1.2.1.-, 1.2.1.18
   CO(2) + acetyl-CoA(4-) + NADPH <-> CoA + 3-oxopropanoate + NADP(+)  (intracellular)
   Genes: DACI_RS04980 or DACI_RS18580

5. L-Alanine:3-oxopropanoate aminotransferase, EC 2.6.1.18
   3-oxopropanoate + L-alanine zwitterion <-> beta-alanine zwitterion + pyruvate  (intracellular)
   Genes: aptA or gabT or MetaCyc_GHK3_6114_MONOMER

6. beta-alanine:2-oxoglutarate aminotransferase, EC 2.6.1.19, 2.6.1.55
   3-oxopropanoate + L-glutamate <-> beta-alanine zwitterion + 2-oxoglutarate  (intracellular)
   Genes: gabT or aptA or MetaCyc_GHK3_5124_MONOMER

7. 3-oxopropanoate:NADP+ oxidoreductase (CoA-malonylating), EC 1.2.1.-, 1.2.1.18, 1.2.1.75
   H(+) + malonyl-CoA(5-) + NADPH <-> CoA + 3-oxopropanoate + NADP(+)  (intracellular)
   Genes: DACI_RS04980 or DACI_RS18580

8. 3-hydroxypropanoate:NAD+ oxidoreductase, EC 1.1.1.59
   H(+) + NADH(2-) + 3-oxopropanoate <-> NAD(+) + 3-hydroxypropanoate  (intracellular)
   Genes: MetaCyc_GHK3_365_MONOMER

9. R03158, EC 3.1.2.4
   H(+) + CoA + 3-hydroxypropanoate <-> 3-hydroxypropanoyl-CoA(4-) + H2O  (intracellular)
   Genes: MetaCyc_GHK3_3046_MONOMER

10. 3-Hydroxypropionyl-CoA hydro-lyase, EC 4.2.1.116, 4.2.1.17
   H2O + acryloyl-CoA(4-) <-> 3-hydroxypropanoyl-CoA(4-)  (intracellular)
   Genes: DACI_RS07675 or MetaCyc_GHK3_4012_MONOMER

11. (S)-Methylmalonate semialdehyde:NAD+ oxidoreductase (CoA-propanoylating), EC 1.2.1.27
   CoA + NAD(+) + (S)-methylmalonate semialdehyde <-> NADH(2-) + CO(2) + propionyl-CoA(4-)  (intracellular)
   Genes: DACI_RS04980 or DACI_RS18580

12. 3-Oxopropanoate:NAD+ oxidoreductase (decarboxylating, CoA-acetylating), EC 1.2.1.18
   H(+) + NADH(2-) + (R)-methylmalonyl-CoA(5-) <-> CoA + NAD(+) + (S)-methylmalonate semialdehyde  (intracellular)
   Genes: DACI_RS04980 or DACI_RS18580

13. Propane-1,3-diol:NAD+ 1-oxidoreductase, EC 1.1.1.1, 1.1.1.202
   H(+) + NADH(2-) + propanal <-> propan-1-ol + NAD(+)  (intracellular)
   Genes: MetaCyc_GHK3_183_MONOMER or MetaCyc_GHK3_190_MONOMER or MetaCyc_GHK3_363_MONOMER or MetaCyc_GHK3_2032_MONOMER or MetaCyc_GHK3_2910_MONOMER or MetaCyc_GHK3_3006_MONOMER or MetaCyc_GHK3_3411_MONOMER or MetaCyc_GHK3_4436_MONOMER or MetaCyc_GHK3_4571_MONOMER or MetaCyc_GHK3_4631_MONOMER or MetaCyc_GHK3_5105_MONOMER or MetaCyc_GHK3_5467_MONOMER or MetaCyc_GHK3_5710_MONOMER or MetaCyc_GHK3_5924_MONOMER

14. Propanoyl-CoA:carbon-dioxide ligase (ADP-forming), EC 6.4.1.3
   H(+) + (S)-methylmalonyl-CoA(5-) + ADP + phosphate <-> ATP + bicarbonate + propionyl-CoA(4-)  (intracellular)
   Genes: DACI_RS18870 or accC

15. Acetyl-CoA:carbon-dioxide ligase (ADP-forming), EC 6.4.1.2
   H(+) + malonyl-CoA(5-) + ADP + phosphate <-> acetyl-CoA(4-) + ATP + bicarbonate  (intracellular)
   Genes: DACI_RS00035 or accB or accC or DACI_RS12545 or accD or DACI_RS28945

16. propanoyl-CoA:phosphate propanoyltransferase, EC 2.3.1.8, 2.3.1.n10
   CoA + propanoyl phosphate <-> propionyl-CoA(4-) + phosphate  (intracellular)
   Genes: DACI_RS03855

17. Propionyladenylate:CoA propionyltransferase, EC 6.2.1.1, 6.2.1.17
   H(+) + AMP + propionyl-CoA(4-) <-> CoA + propanoyl-AMP(1-)  (intracellular)
   Genes: DACI_RS19875 or acs or acs

18. ATP:propanoate adenylyltransferase, EC 2.8.3.1, 6.2.1.1, 6.2.1.17
   H(+) + ATP + propionate <-> diphosphate(3-) + propanoyl-AMP(1-)  (intracellular)
   Genes: DACI_RS19875 or acs or acs

19. propanoyl-CoA:oxaloacetate C-propanoyltransferase (thioester-hydrolysing, 1-carboxyethyl-forming), EC 2.3.3.5, 4.1.3.31
   H2O + oxaloacetate + propionyl-CoA(4-) <-> H(+) + (2R,3S)-2-methylcitrate + CoA  (intracellular)
   Genes: prpC

20. Propanoyl-CoA:(acceptor) 2,3-oxidoreductase, EC 1.3.8.7, 1.3.99.3
   Electron-transferring flavoprotein + propionyl-CoA(4-) <-> a reduced electron-transfer flavoprotein + acryloyl-CoA(4-)  (intracellular)
   Genes: DACI_RS00445 or DACI_RS00995 or DACI_RS16540 or DACI_RS18495 or DACI_RS22515

21. (2S,3R)-3-Hydroxybutane-1,2,3-tricarboxylate hydro-lyase, EC 4.2.1.99
   (2S,3R)-3-hydroxybutane-1,2,3-tricarboxylate <-> (Z)-but-2-ene-1,2,3-tricarboxylate + H2O  (intracellular)
   Genes: acnB or MetaCyc_GHK3_2460_MONOMER

22. ATP:propanoate phosphotransferase, EC 2.7.2.1, 2.7.2.15
   ATP + propionate <-> propanoyl phosphate + ADP  (intracellular)
   Genes: DACI_RS03850

23. Succinate:CoA ligase (ADP-forming), EC 6.2.1.4, 6.2.1.5
   ADP + phosphate + succinyl-CoA(5-) <-> CoA + succinate(2-) + ATP  (intracellular)
   Genes: sucD or sucC

24. Succinate:CoA ligase (GDP-forming), EC 6.2.1.4
   H(+) + CoA + succinate(2-) + GTP <-> GDP(2-) + phosphate + succinyl-CoA(5-)  (intracellular)
   Genes: sucD or sucC

25. (R)-Methylmalonyl-CoA CoA-carbonylmutase, EC 5.4.99.2
   succinyl-CoA(5-) <-> (R)-methylmalonyl-CoA(5-)  (intracellular)
   Genes: scpA

Genes: sucD, sucC, DACI_RS00125, DACI_RS00965, DACI_RS03545, DACI_RS07045, DACI_RS16690, DACI_RS18155, DACI_RS23155, DACI_RS24325, DACI_RS30245, scpA, DACI_RS18870, accC, DACI_RS04980, DACI_RS18580, DACI_RS07675, MetaCyc_GHK3_4012_MONOMER, DACI_RS13860, MetaCyc_GHK3_998_MONOMER, MetaCyc_GHK3_3742_MONOMER, aptA, gabT, MetaCyc_GHK3_6114_MONOMER, MetaCyc_GHK3_5124_MONOMER, DACI_RS00035, accB, DACI_RS12545, accD, DACI_RS28945, DACI_RS03855, acnB, MetaCyc_GHK3_2460_MONOMER, DACI_RS19875, acs, DACI_RS03850, prpC, DACI_RS00445, DACI_RS00995, DACI_RS16540, DACI_RS18495, DACI_RS22515, MetaCyc_GHK3_365_MONOMER, MetaCyc_GHK3_3046_MONOMER, MetaCyc_GHK3_183_MONOMER, MetaCyc_GHK3_190_MONOMER, MetaCyc_GHK3_363_MONOMER, MetaCyc_GHK3_2032_MONOMER, MetaCyc_GHK3_2910_MONOMER, MetaCyc_GHK3_3006_MONOMER, MetaCyc_GHK3_3411_MONOMER, MetaCyc_GHK3_4436_MONOMER, MetaCyc_GHK3_4571_MONOMER, MetaCyc_GHK3_4631_MONOMER, MetaCyc_GHK3_5105_MONOMER, MetaCyc_GHK3_5467_MONOMER, MetaCyc_GHK3_5710_MONOMER, MetaCyc_GHK3_5924_MONOMER